Cardiolipin Biosynthesis CL(i-12:0/i-21:0/i-24:0/i-17:0) (SMP0054287, PW055195)

Organism: Homo sapiens
Category: Disease

Description
Cardiolipin (CL) is an important component of the inner mitochondrial membrane where it constitutes about 20% of the total lipid composition. It is essential for the optimal function of numerous enzymes that are involved in mitochondrial energy metabolism. (Wikipedia) Cardiolipin biosynthesis occurs mainly in the mitochondria, but there also exists an alternative synthesis route for CDP-diacylglycerol that takes place in the endoplasmic reticulum. This second route may supplement this pathway. All membrane-localized enzymes are coloured dark green in the image. First, dihydroxyacetone phosphate (or glycerone phosphate) from glycolysis is used by the cytosolic enzyme glycerol-3-phosphate dehydrogenase [NAD(+)] to synthesize sn-glycerol 3-phosphate. Second, the mitochondrial outer membrane enzyme glycerol-3-phosphate acyltransferase esterifies an acyl-group to the sn-1 position of sn-glycerol 3-phosphate to form 1-acyl-sn-glycerol 3-phosphate (lysophosphatidic acid or LPA). Third, the enzyme 1-acyl-sn-glycerol-3-phosphate acyltransferase converts LPA into phosphatidic acid (PA or 1,2-diacyl-sn-glycerol 3-phosphate) by esterifying an acyl-group to the sn-2 position of the glycerol backbone. PA is then transferred to the inner mitochondrial membrane to continue cardiolipin synthesis. Fourth, magnesium-dependent phosphatidate cytidylyltransferase catalyzes the conversion of PA into CDP-diacylglycerol. Fifth, CDP-diacylglycerol--glycerol-3-phosphate 3-phosphatidyltransferase synthesizes phosphatidylglycerophosphate (PGP). Sixth, phosphatidylglycerophosphatase and protein-tyrosine phosphatase dephosphorylates PGP to form phosphatidylglycerol (PG). Last, cardiolipin synthase catalyzes the synthesis of cardiolipin by transferring a phosphatidyl group from a second CDP-diacylglycerol to PG. It requires a divalent metal cation cofactor. Newly synthesized cardiolipins undergo remodeling, a process carried out by the enzyme tafazzin. A mutated tafazzin gene disrupts this post-synthetic remodeling and causes Barth syndrome (BTHS), an X-linked human disease (PMID: 16973164). BTHS patients seem to lack acyl specificity and consequently, many potential cardiolipin species can exist (PMID: 16226238).

Proteins
Phosphatidate cytidylyltransferase 2 (CDS2, O95674); Cardiolipin synthase (CRLS1, Q9UJA2); CDP-diacylglycerol--glycerol-3-phosphate 3-phosphatidyltransferase, mitochondrial (PGS1, Q32NB8); Glycerol-3-phosphate acyltransferase 1, mitochondrial (GPAM, Q9HCL2); Glycerol-3-phosphate dehydrogenase [NAD(+)], cytoplasmic (GPD1, P21695); Phosphatidylglycerophosphatase and protein-tyrosine phosphatase 1 (PTPMT1, Q8WUK0); 1-acyl-sn-glycerol-3-phosphate acyltransferase epsilon (AGPAT5, Q9NUQ2)

Metabolites
CDP-DG(i-12:0/i-21:0); CDP-DG(i-24:0/i-17:0); CL(i-12:0/i-21:0/i-24:0/i-17:0); Coenzyme A; Cytidine monophosphate; Cytidine triphosphate; Dihydroxyacetone phosphate; Glycerol 3-phosphate; Hydrogen Ion; Isododecanoyl-CoA; Isoheneicosanoyl-CoA; LPA(i-12:0/0:0); NAD; NADH; PA(i-12:0/i-21:0); PG(i-12:0/i-21:0); PGP(i-12:0/i-21:0); Phosphate; Pyrophosphate; Water

Reactions and transport
1. NADH + Dihydroxyacetone phosphate + Hydrogen Ion => NAD + Glycerol 3-phosphate; catalyst: Glycerol-3-phosphate dehydrogenase [NAD(+)], cytoplasmic (GPD1)
2. Isododecanoyl-CoA + Glycerol 3-phosphate => Coenzyme A + LPA(i-12:0/0:0); catalyst: Glycerol-3-phosphate acyltransferase 1, mitochondrial (GPAM)
3. LPA(i-12:0/0:0) + Isoheneicosanoyl-CoA => Coenzyme A + PA(i-12:0/i-21:0); catalyst: 1-acyl-sn-glycerol-3-phosphate acyltransferase epsilon (AGPAT5)
4. Cytidine triphosphate + PA(i-12:0/i-21:0) => CDP-DG(i-12:0/i-21:0) + Pyrophosphate; catalyst: Phosphatidate cytidylyltransferase 2 (CDS2); EC 2.7.7.41
5. CDP-DG(i-12:0/i-21:0) + Glycerol 3-phosphate => Cytidine monophosphate + PGP(i-12:0/i-21:0); catalyst: CDP-diacylglycerol--glycerol-3-phosphate 3-phosphatidyltransferase, mitochondrial (PGS1); EC 2.7.8.5
6. Water + PGP(i-12:0/i-21:0) => Phosphate + PG(i-12:0/i-21:0); catalyst: Phosphatidylglycerophosphatase and protein-tyrosine phosphatase 1 (PTPMT1)
7. CDP-DG(i-24:0/i-17:0) + PG(i-12:0/i-21:0) => Cytidine monophosphate + CL(i-12:0/i-21:0/i-24:0/i-17:0); catalyst: Cardiolipin synthase (CRLS1)

Linked pathways
Glycolysis via Dihydroxyacetone phosphate

References
PMID 16678169, PMID 21173190, PMID 22409430, PMID 18238778, PMID 16460752, PMID 24549054, PMID 7772607, PMID 14702039, PMID 17974005